# Sulfur relay system - Saccharolobus islandicus L.S.2.15
KEGG pathway sis04122
Organism: Saccharolobus islandicus L.S.2.15 (Prokaryotes > Archaea > Thermoproteota > Saccharolobus)
Derived from the reference map by orthology, which does not show that the pathway is active here.
Class: Genetic Information Processing > Folding, sorting and degradation

Interactions and regulation (reference wiring, genes placed by orthology)
  Key: -> activation, -| inhibition, => induced expression, =| repressed expression, --- binding, -+- dissociation, ..> indirect effect, -/- lost interaction, ... state change.
  LS215_0217 [moaX] --- LS215_1942 [moeB]
  LS215_0217 [moaX] -> LS215_0217 [moaX]

Genes
  LS215_1300: Rhodanese domain protein [K01011; EC 2.8.1.1, 2.8.1.2]
  LS215_2593: Rhodanese domain protein [K01011; EC 2.8.1.1, 2.8.1.2]
  LS215_1881: molybdenum cofactor biosynthesis protein A [K03639; EC 4.1.99.22]
  LS215_0217: MoaD family protein [K21142; EC 2.8.1.12]
  LS215_1942: UBA/THIF-type NAD/FAD binding protein [K21029; EC 2.7.7.80]
  LS215_1468: molybdenum cofactor biosynthesis protein C [K03637; EC 4.6.1.17]
  LS215_2259: molybdenum cofactor synthesis domain protein [K03638; EC 2.7.7.75]
  LS215_1909: thiamine biosynthesis/tRNA modification protein ThiI [K03151; EC 2.8.1.4]
